v1 (niazchebuet/mazie_CH): Phenylpropanoid biosynthesis (part 1 of 12)
Organism: Zea mays
126 reactions and 106 genes.
The model file names no subsystems; reactions are grouped by the subsystem or pathway that their identifiers have in BiGG, VMH, KEGG or MetaCyc, so a group may be only a fragment of its pathway.

reaction | equation | compartment | EC | gene rule | PMID
R01615[c]: 4-Hydroxycinnamyl aldehyde NADP+ oxidoreductase (CoA-hydroxycinnamoylating) | H+ + NADPH + P-Coumaroyl-CoA -> CoA + NADP + 4-Hydroxycinnamyl Aldehyde |  Bundle sheath cytosol | - | LOC542463 or LOC103634692 or LOC103634693 or LOC103634692 or LOC542735 or LOC103634692 or LOC100285564 or LOC103634692 or LOC103654125 or LOC103634692 or LOC542463 or LOC103634693 or LOC542735 or LOC103634693 or LOC100285564 or LOC103634693 or LOC103654125 or LOC103634693 or LOC542463 or LOC542735 or LOC100285564 or LOC542735 or LOC103654125 or LOC542735 or LOC542463 or LOC100285564 or LOC103654125 or LOC100285564 or LOC542463 or LOC103654125 or LOC542463 | -
R07437[c]: 4-coumaryl alcohol NADP+ oxidoreductase | H+ + NADPH + 4-Hydroxycinnamyl Aldehyde -> 4-Coumaryl Alcohol + NADP |  Bundle sheath cytosol | - | GRMZM2G110175 or bm1 | -
R04007[c]: Donor hydrogen-peroxide oxidoreductase | 4-Coumaryl Alcohol -> P-Hydroxyphenyl Lignin |  Bundle sheath cytosol | - | LOC100283382 or LOC100280824 or LOC100283382 or LOC100125639 or LOC100283382 or LOC100284887 or LOC100283382 or LOC103633187 or LOC100283382 or LOC103639570 or LOC100283382 or LOC100282124 or LOC100283382 or LOC100191217 or LOC100283382 or LOC100192761 or LOC100283382 or LOC103647239 or LOC100283382 or GRMZM2G115209 or LOC100283382 or AC205413.4_FG001 or LOC100283382 or AC230013.2_FG002 or LOC100283382 or LOC103635254 or LOC100283382 or LOC100192603 or LOC100283382 or LOC100279575 or LOC100283382 or LOC103638909 or LOC100283382 or LOC107548102 or LOC100283382 or LOC100191905 or LOC100283382 or LOC103635713 or LOC100283382 or LOC100282284 or LOC100283382 or LOC100382459 or LOC100283382 or LOC103633271 or LOC100283382 or LOC100273221 or LOC100283382 or LOC100285899 or LOC100283382 or LOC100281950 or LOC100283382 or LOC103628960 or LOC100283382 or AC197758.3_FG004 or LOC100283382 or AC211164.5_FG004 or LOC100283382 or LOC100216632 or LOC100283382 or LOC100272764 or LOC100283382 or LOC100384634 or LOC100283382 or LOC103642084 or LOC100283382 or LOC100280551 or LOC100280824 or LOC100125639 or LOC100280824 or LOC100284887 or LOC100280824 or LOC103633187 or LOC100280824 or LOC103639570 or LOC100280824 or LOC100282124 or LOC100280824 or LOC100191217 or LOC100280824 or LOC100192761 or LOC100280824 or LOC103647239 or LOC100280824 or GRMZM2G115209 or LOC100280824 or AC205413.4_FG001 or LOC100280824 or AC230013.2_FG002 or LOC100280824 or LOC103635254 or LOC100280824 or LOC100192603 or LOC100280824 or LOC100279575 or LOC100280824 or LOC103638909 or LOC100280824 or LOC107548102 or LOC100280824 or LOC100191905 or LOC100280824 or LOC103635713 or LOC100280824 or LOC100282284 or LOC100280824 or LOC100382459 or LOC100280824 or LOC103633271 or LOC100280824 or LOC100273221 or LOC100280824 or LOC100285899 or LOC100280824 or LOC100281950 or LOC100280824 or LOC103628960 or LOC100280824 or AC197758.3_FG004 or LOC100280824 or AC211164.5_FG004 or LOC100280824 or LOC100216632 or LOC100280824 or LOC100272764 or LOC100280824 or LOC100384634 or LOC100280824 or LOC103642084 or LOC100280824 or LOC100280551 or LOC100125639 or LOC100284887 or LOC100125639 or LOC103633187 or LOC100125639 or LOC103639570 or LOC100125639 or LOC100282124 or LOC100125639 or LOC100191217 or LOC100125639 or LOC100192761 or LOC100125639 or LOC103647239 or LOC100125639 or GRMZM2G115209 or LOC100125639 or AC205413.4_FG001 or LOC100125639 or AC230013.2_FG002 or LOC100125639 or LOC103635254 or LOC100125639 or LOC100192603 or LOC100125639 or LOC100279575 or LOC100125639 or LOC103638909 or LOC100125639 or LOC107548102 or LOC100125639 or LOC100191905 or LOC100125639 or LOC103635713 or LOC100125639 or LOC100282284 or LOC100125639 or LOC100382459 or LOC100125639 or LOC103633271 or LOC100125639 or LOC100273221 or LOC100125639 or LOC100285899 or LOC100125639 or LOC100281950 or LOC100125639 or LOC103628960 or LOC100125639 or AC197758.3_FG004 or LOC100125639 or AC211164.5_FG004 or LOC100125639 or LOC100216632 or LOC100125639 or LOC100272764 or LOC100125639 or LOC100384634 or LOC100125639 or LOC103642084 or LOC100125639 or LOC100280551 or LOC100284887 or LOC103633187 or LOC100284887 or LOC103639570 or LOC100284887 or LOC100282124 or LOC100284887 or LOC100191217 or LOC100284887 or LOC100192761 or LOC100284887 or LOC103647239 or LOC100284887 or GRMZM2G115209 or LOC100284887 or AC205413.4_FG001 or LOC100284887 or AC230013.2_FG002 or LOC100284887 or LOC103635254 or LOC100284887 or LOC100192603 or LOC100284887 or LOC100279575 or LOC100284887 or LOC103638909 or LOC100284887 or LOC107548102 or LOC100284887 or LOC100191905 or LOC100284887 or LOC103635713 or LOC100284887 or LOC100282284 or LOC100284887 or LOC100382459 or LOC100284887 or LOC103633271 or LOC100284887 or LOC100273221 or LOC100284887 or LOC100285899 or LOC100284887 or LOC100281950 or LOC100284887 or LOC103628960 or LOC100284887 or AC197758.3_FG004 or LOC100284887 or AC211164.5_FG004 or LOC100284887 or LOC100216632 or LOC100284887 or LOC100272764 or LOC100284887 or LOC100384634 or LOC100284887 or LOC103642084 or LOC100284887 or LOC100280551 or LOC103633187 or LOC103639570 or LOC103633187 or LOC100282124 or LOC103633187 or LOC100191217 or LOC103633187 or LOC100192761 or LOC103633187 or LOC103647239 or LOC103633187 or GRMZM2G115209 or LOC103633187 or AC205413.4_FG001 or LOC103633187 or AC230013.2_FG002 or LOC103633187 or LOC103635254 or LOC103633187 or LOC100192603 or LOC103633187 or LOC100279575 or LOC103633187 or LOC103638909 or LOC103633187 or LOC107548102 or LOC103633187 or LOC100191905 or LOC103633187 or LOC103635713 or LOC103633187 or LOC100282284 or LOC103633187 or LOC100382459 or LOC103633187 or LOC103633271 or LOC103633187 or LOC100273221 or LOC103633187 or LOC100285899 or LOC103633187 or LOC100281950 or LOC103633187 or LOC103628960 or LOC103633187 or AC197758.3_FG004 or LOC103633187 or AC211164.5_FG004 or LOC103633187 or LOC100216632 or LOC103633187 or LOC100272764 or LOC103633187 or LOC100384634 or LOC103633187 or LOC103642084 or LOC103633187 or LOC100280551 or LOC103639570 or LOC100282124 or LOC103639570 or LOC100191217 or LOC103639570 or LOC100192761 or LOC103639570 or LOC103647239 or LOC103639570 or GRMZM2G115209 or LOC103639570 or AC205413.4_FG001 or LOC103639570 or AC230013.2_FG002 or LOC103639570 or LOC103635254 or LOC103639570 or LOC100192603 or LOC103639570 or LOC100279575 or LOC103639570 or LOC103638909 or LOC103639570 or LOC107548102 or LOC103639570 or LOC100191905 or LOC103639570 or LOC103635713 or LOC103639570 or LOC100282284 or LOC103639570 or LOC100382459 or LOC103639570 or LOC103633271 or LOC103639570 or LOC100273221 or LOC103639570 or LOC100285899 or LOC103639570 or LOC100281950 or LOC103639570 or LOC103628960 or LOC103639570 or AC197758.3_FG004 or LOC103639570 or AC211164.5_FG004 or LOC103639570 or LOC100216632 or LOC103639570 or LOC100272764 or LOC103639570 or LOC100384634 or LOC103639570 or LOC103642084 or LOC103639570 or LOC100280551 or LOC100282124 or LOC100191217 or LOC100282124 or LOC100192761 or LOC100282124 or LOC103647239 or LOC100282124 or GRMZM2G115209 or LOC100282124 or AC205413.4_FG001 or LOC100282124 or AC230013.2_FG002 or LOC100282124 or LOC103635254 or LOC100282124 or LOC100192603 or LOC100282124 or LOC100279575 or LOC100282124 or LOC103638909 or LOC100282124 or LOC107548102 or LOC100282124 or LOC100191905 or LOC100282124 or LOC103635713 or LOC100282124 or LOC100282284 or LOC100282124 or LOC100382459 or LOC100282124 or LOC103633271 or LOC100282124 or LOC100273221 or LOC100282124 or LOC100285899 or LOC100282124 or LOC100281950 or LOC100282124 or LOC103628960 or LOC100282124 or AC197758.3_FG004 or LOC100282124 or AC211164.5_FG004 or LOC100282124 or LOC100216632 or LOC100282124 or LOC100272764 or LOC100282124 or LOC100384634 or LOC100282124 or LOC103642084 or LOC100282124 or LOC100280551 or LOC100191217 or LOC100192761 or LOC100191217 or LOC103647239 or LOC100191217 or GRMZM2G115209 or LOC100191217 or AC205413.4_FG001 or LOC100191217 or AC230013.2_FG002 or LOC100191217 or LOC103635254 or LOC100191217 or LOC100192603 or LOC100191217 or LOC100279575 or LOC100191217 or LOC103638909 or LOC100191217 or LOC107548102 or LOC100191217 or LOC100191905 or LOC100191217 or LOC103635713 or LOC100191217 or LOC100282284 or LOC100191217 or LOC100382459 or LOC100191217 or LOC103633271 or LOC100191217 or LOC100273221 or LOC100191217 or LOC100285899 or LOC100191217 or LOC100281950 or LOC100191217 or LOC103628960 or LOC100191217 or AC197758.3_FG004 or LOC100191217 or AC211164.5_FG004 or LOC100191217 or LOC100216632 or LOC100191217 or LOC100272764 or LOC100191217 or LOC100384634 or LOC100191217 or LOC103642084 or LOC100191217 or LOC100280551 or LOC100192761 or LOC103647239 or LOC100192761 or GRMZM2G115209 or LOC100192761 or AC205413.4_FG001 or LOC100192761 or AC230013.2_FG002 or LOC100192761 or LOC103635254 or LOC100192761 or LOC100192603 or LOC100192761 or LOC100279575 or LOC100192761 or LOC103638909 or LOC100192761 or LOC107548102 or LOC100192761 or LOC100191905 or LOC100192761 or LOC103635713 or LOC100192761 or LOC100282284 or LOC100192761 or LOC100382459 or LOC100192761 or LOC103633271 or LOC100192761 or LOC100273221 or LOC100192761 or LOC100285899 or LOC100192761 or LOC100281950 or LOC100192761 or LOC103628960 or LOC100192761 or AC197758.3_FG004 or LOC100192761 or AC211164.5_FG004 or LOC100192761 or LOC100216632 or LOC100192761 or LOC100272764 or LOC100192761 or LOC100384634 or LOC100192761 or LOC103642084 or LOC100192761 or LOC100280551 or LOC103647239 or GRMZM2G115209 or LOC103647239 or AC205413.4_FG001 or LOC103647239 or AC230013.2_FG002 or LOC103647239 or LOC103635254 or LOC103647239 or LOC100192603 or LOC103647239 or LOC100279575 or LOC103647239 or LOC103638909 or LOC103647239 or LOC107548102 or LOC103647239 or LOC100191905 or LOC103647239 or LOC103635713 or LOC103647239 or LOC100282284 or LOC103647239 or LOC100382459 or LOC103647239 or LOC103633271 or LOC103647239 or LOC100273221 or LOC103647239 or LOC100285899 or LOC103647239 or LOC100281950 or LOC103647239 or LOC103628960 or LOC103647239 or AC197758.3_FG004 or LOC103647239 or AC211164.5_FG004 or LOC103647239 or LOC100216632 or LOC103647239 or LOC100272764 or LOC103647239 or LOC100384634 or LOC103647239 or LOC103642084 or LOC103647239 or LOC100280551 or GRMZM2G115209 or AC205413.4_FG001 or GRMZM2G115209 or AC230013.2_FG002 or GRMZM2G115209 or LOC103635254 or GRMZM2G115209 or LOC100192603 or GRMZM2G115209 or LOC100279575 or GRMZM2G115209 or LOC103638909 or GRMZM2G115209 or LOC107548102 or GRMZM2G115209 or LOC100191905 or GRMZM2G115209 or LOC103635713 or GRMZM2G115209 or LOC100282284 or GRMZM2G115209 or LOC100382459 or GRMZM2G115209 or LOC103633271 or GRMZM2G115209 or LOC100273221 or GRMZM2G115209 or LOC100285899 or GRMZM2G115209 or LOC100281950 or GRMZM2G115209 or LOC103628960 or GRMZM2G115209 or AC197758.3_FG004 or GRMZM2G115209 or AC211164.5_FG004 or GRMZM2G115209 or LOC100216632 or GRMZM2G115209 or LOC100272764 or GRMZM2G115209 or LOC100384634 or GRMZM2G115209 or LOC103642084 or GRMZM2G115209 or LOC100280551 or AC205413.4_FG001 or AC230013.2_FG002 or AC205413.4_FG001 or LOC103635254 or AC205413.4_FG001 or LOC100192603 or AC205413.4_FG001 or LOC100279575 or AC205413.4_FG001 or LOC103638909 or AC205413.4_FG001 or LOC107548102 or AC205413.4_FG001 or LOC100191905 or AC205413.4_FG001 or LOC103635713 or AC205413.4_FG001 or LOC100282284 or AC205413.4_FG001 or LOC100382459 or AC205413.4_FG001 or LOC103633271 or AC205413.4_FG001 or LOC100273221 or AC205413.4_FG001 or LOC100285899 or AC205413.4_FG001 or LOC100281950 or AC205413.4_FG001 or LOC103628960 or AC205413.4_FG001 or AC197758.3_FG004 or AC205413.4_FG001 or AC211164.5_FG004 or AC205413.4_FG001 or LOC100216632 or AC205413.4_FG001 or LOC100272764 or AC205413.4_FG001 or LOC100384634 or AC205413.4_FG001 or LOC103642084 or AC205413.4_FG001 or LOC100280551 or AC230013.2_FG002 or LOC103635254 or AC230013.2_FG002 or LOC100192603 or AC230013.2_FG002 or LOC100279575 or AC230013.2_FG002 or LOC103638909 or AC230013.2_FG002 or LOC107548102 or AC230013.2_FG002 or LOC100191905 or AC230013.2_FG002 or LOC103635713 or AC230013.2_FG002 or LOC100282284 or AC230013.2_FG002 or LOC100382459 or AC230013.2_FG002 or LOC103633271 or AC230013.2_FG002 or LOC100273221 or AC230013.2_FG002 or LOC100285899 or AC230013.2_FG002 or LOC100281950 or AC230013.2_FG002 or LOC103628960 or AC230013.2_FG002 or AC197758.3_FG004 or AC230013.2_FG002 or AC211164.5_FG004 or AC230013.2_FG002 or LOC100216632 or AC230013.2_FG002 or LOC100272764 or AC230013.2_FG002 or LOC100384634 or AC230013.2_FG002 or LOC103642084 or AC230013.2_FG002 or LOC100280551 or LOC103635254 or LOC100192603 or LOC103635254 or LOC100279575 or LOC103635254 or LOC103638909 or LOC103635254 or LOC107548102 or LOC103635254 or LOC100191905 or LOC103635254 or LOC103635713 or LOC103635254 or LOC100282284 or LOC103635254 or LOC100382459 or LOC103635254 or LOC103633271 or LOC103635254 or LOC100273221 or LOC103635254 or LOC100285899 or LOC103635254 or LOC100281950 or LOC103635254 or LOC103628960 or LOC103635254 or AC197758.3_FG004 or LOC103635254 or AC211164.5_FG004 or LOC103635254 or LOC100216632 or LOC103635254 or LOC100272764 or LOC103635254 or LOC100384634 or LOC103635254 or LOC103642084 or LOC103635254 or LOC100280551 or LOC100192603 or LOC100279575 or LOC100192603 or LOC103638909 or LOC100192603 or LOC107548102 or LOC100192603 or LOC100191905 or LOC100192603 or LOC103635713 or LOC100192603 or LOC100282284 or LOC100192603 or LOC100382459 or LOC100192603 or LOC103633271 or LOC100192603 or LOC100273221 or LOC100192603 or LOC100285899 or LOC100192603 or LOC100281950 or LOC100192603 or LOC103628960 or LOC100192603 or AC197758.3_FG004 or LOC100192603 or AC211164.5_FG004 or LOC100192603 or LOC100216632 or LOC100192603 or LOC100272764 or LOC100192603 or LOC100384634 or LOC100192603 or LOC103642084 or LOC100192603 or LOC100280551 or LOC100279575 or LOC103638909 or LOC100279575 or LOC107548102 or LOC100279575 or LOC100191905 or LOC100279575 or LOC103635713 or LOC100279575 or LOC100282284 or LOC100279575 or LOC100382459 or LOC100279575 or LOC103633271 or LOC100279575 or LOC100273221 or LOC100279575 or LOC100285899 or LOC100279575 or LOC100281950 or LOC100279575 or LOC103628960 or LOC100279575 or AC197758.3_FG004 or LOC100279575 or AC211164.5_FG004 or LOC100279575 or LOC100216632 or LOC100279575 or LOC100272764 or LOC100279575 or LOC100384634 or LOC100279575 or LOC103642084 or LOC100279575 or LOC100280551 or LOC103638909 or LOC107548102 or LOC103638909 or LOC100191905 or LOC103638909 or LOC103635713 or LOC103638909 or LOC100282284 or LOC103638909 or LOC100382459 or LOC103638909 or LOC103633271 or LOC103638909 or LOC100273221 or LOC103638909 or LOC100285899 or LOC103638909 or LOC100281950 or LOC103638909 or LOC103628960 or LOC103638909 or AC197758.3_FG004 or LOC103638909 or AC211164.5_FG004 or LOC103638909 or LOC100216632 or LOC103638909 or LOC100272764 or LOC103638909 or LOC100384634 or LOC103638909 or LOC103642084 or LOC103638909 or LOC100280551 or LOC107548102 or LOC100191905 or LOC107548102 or LOC103635713 or LOC107548102 or LOC100282284 or LOC107548102 or LOC100382459 or LOC107548102 or LOC103633271 or LOC107548102 or LOC100273221 or LOC107548102 or LOC100285899 or LOC107548102 or LOC100281950 or LOC107548102 or LOC103628960 or LOC107548102 or AC197758.3_FG004 or LOC107548102 or AC211164.5_FG004 or LOC107548102 or LOC100216632 or LOC107548102 or LOC100272764 or LOC107548102 or LOC100384634 or LOC107548102 or LOC103642084 or LOC107548102 or LOC100280551 or LOC100191905 or LOC103635713 or LOC100191905 or LOC100282284 or LOC100191905 or LOC100382459 or LOC100191905 or LOC103633271 or LOC100191905 or LOC100273221 or LOC100191905 or LOC100285899 or LOC100191905 or LOC100281950 or LOC100191905 or LOC103628960 or LOC100191905 or AC197758.3_FG004 or LOC100191905 or AC211164.5_FG004 or LOC100191905 or LOC100216632 or LOC100191905 or LOC100272764 or LOC100191905 or LOC100384634 or LOC100191905 or LOC103642084 or LOC100191905 or LOC100280551 or LOC103635713 or LOC100282284 or LOC103635713 or LOC100382459 or LOC103635713 or LOC103633271 or LOC103635713 or LOC100273221 or LOC103635713 or LOC100285899 or LOC103635713 or LOC100281950 or LOC103635713 or LOC103628960 or LOC103635713 or AC197758.3_FG004 or LOC103635713 or AC211164.5_FG004 or LOC103635713 or LOC100216632 or LOC103635713 or LOC100272764 or LOC103635713 or LOC100384634 or LOC103635713 or LOC103642084 or LOC103635713 or LOC100280551 or LOC100282284 or LOC100382459 or LOC100282284 or LOC103633271 or LOC100282284 or LOC100273221 or LOC100282284 or LOC100285899 or LOC100282284 or LOC100281950 or LOC100282284 or LOC103628960 or LOC100282284 or AC197758.3_FG004 or LOC100282284 or AC211164.5_FG004 or LOC100282284 or LOC100216632 or LOC100282284 or LOC100272764 or LOC100282284 or LOC100384634 or LOC100282284 or LOC103642084 or LOC100282284 or LOC100280551 or LOC100382459 or LOC103633271 or LOC100382459 or LOC100273221 or LOC100382459 or LOC100285899 or LOC100382459 or LOC100281950 or LOC100382459 or LOC103628960 or LOC100382459 or AC197758.3_FG004 or LOC100382459 or AC211164.5_FG004 or LOC100382459 or LOC100216632 or LOC100382459 or LOC100272764 or LOC100382459 or LOC100384634 or LOC100382459 or LOC103642084 or LOC100382459 or LOC100280551 or LOC103633271 or LOC100273221 or LOC103633271 or LOC100285899 or LOC103633271 or LOC100281950 or LOC103633271 or LOC103628960 or LOC103633271 or AC197758.3_FG004 or LOC103633271 or AC211164.5_FG004 or LOC103633271 or LOC100216632 or LOC103633271 or LOC100272764 or LOC103633271 or LOC100384634 or LOC103633271 or LOC103642084 or LOC103633271 or LOC100280551 or LOC100273221 or LOC100285899 or LOC100273221 or LOC100281950 or LOC100273221 or LOC103628960 or LOC100273221 or AC197758.3_FG004 or LOC100273221 or AC211164.5_FG004 or LOC100273221 or LOC100216632 or LOC100273221 or LOC100272764 or LOC100273221 or LOC100384634 or LOC100273221 or LOC103642084 or LOC100273221 or LOC100280551 or LOC100285899 or LOC100281950 or LOC100285899 or LOC103628960 or LOC100285899 or AC197758.3_FG004 or LOC100285899 or AC211164.5_FG004 or LOC100285899 or LOC100216632 or LOC100285899 or LOC100272764 or LOC100285899 or LOC100384634 or LOC100285899 or LOC103642084 or LOC100285899 or LOC100280551 or LOC100281950 or LOC103628960 or LOC100281950 or AC197758.3_FG004 or LOC100281950 or AC211164.5_FG004 or LOC100281950 or LOC100216632 or LOC100281950 or LOC100272764 or LOC100281950 or LOC100384634 or LOC100281950 or LOC103642084 or LOC100281950 or LOC100280551 or LOC103628960 or AC197758.3_FG004 or LOC103628960 or AC211164.5_FG004 or LOC103628960 or LOC100216632 or LOC103628960 or LOC100272764 or LOC103628960 or LOC100384634 or LOC103628960 or LOC103642084 or LOC103628960 or LOC100280551 or AC197758.3_FG004 or AC211164.5_FG004 or AC197758.3_FG004 or LOC100216632 or AC197758.3_FG004 or LOC100272764 or AC197758.3_FG004 or LOC100384634 or AC197758.3_FG004 or LOC103642084 or AC197758.3_FG004 or LOC100280551 or AC211164.5_FG004 or LOC100216632 or AC211164.5_FG004 or LOC100272764 or AC211164.5_FG004 or LOC100384634 or AC211164.5_FG004 or LOC103642084 or AC211164.5_FG004 or LOC100280551 or LOC100216632 or LOC100272764 or LOC100216632 or LOC100384634 or LOC100216632 or LOC103642084 or LOC100216632 or LOC100280551 or LOC100272764 or LOC100384634 or LOC100272764 or LOC103642084 or LOC100272764 or LOC100280551 or LOC100384634 or LOC103642084 or LOC100384634 or LOC100280551 or LOC103642084 or LOC100280551 | -
R01615[d]: 4-Hydroxycinnamyl aldehyde NADP+ oxidoreductase (CoA-hydroxycinnamoylating) | H+ + NADPH + P-Coumaroyl-CoA -> CoA + NADP + 4-Hydroxycinnamyl Aldehyde |  Mesophyll cytosol | - | LOC542463 or LOC103634692 or LOC103634693 or LOC103634692 or LOC542735 or LOC103634692 or LOC100285564 or LOC103634692 or LOC103654125 or LOC103634692 or LOC542463 or LOC103634693 or LOC542735 or LOC103634693 or LOC100285564 or LOC103634693 or LOC103654125 or LOC103634693 or LOC542463 or LOC542735 or LOC100285564 or LOC542735 or LOC103654125 or LOC542735 or LOC542463 or LOC100285564 or LOC103654125 or LOC100285564 or LOC542463 or LOC103654125 or LOC542463 | -
R07437[d]: 4-coumaryl alcohol NADP+ oxidoreductase | H+ + NADPH + 4-Hydroxycinnamyl Aldehyde -> 4-Coumaryl Alcohol + NADP |  Mesophyll cytosol | - | GRMZM2G110175 or bm1 | -
R01941[c]: Caffeic aldehyde NADP+ oxidoreductase (CoA-caffeoylating) | CoA + NADP + Caffeic Aldehyde <-> H+ + NADPH + Caffeoyl-CoA |  Bundle sheath cytosol | - | LOC542463 | -
R01941[p]: Caffeic aldehyde NADP+ oxidoreductase (CoA-caffeoylating) | NADP + CoA + Caffeic Aldehyde <-> H+ + NADPH + Caffeoyl-CoA |  Bundle sheath plastid | - | LOC542463 | -
R01941[x]: Caffeic aldehyde NADP+ oxidoreductase (CoA-caffeoylating) | CoA + NADP + Caffeic Aldehyde <-> H+ + NADPH + Caffeoyl-CoA |  Bundle Sheath Peroxisome | - | LOC542463 | -
R01943[x]: Caffeate CoA ligase (AMP-forming)|3,4-Dihydroxy-trans-cinnamate CoA ligase (AMP-forming) | ATP + CoA + Caffeate -> AMP + Diphosphate + Caffeoyl-CoA |  Bundle Sheath Peroxisome | - | LOC100274307 or LOC100382272 or LOC100283944 or LOC103653944 or LOC100191850 or LOC100272376 or LOC100383549 or LOC542166 or GRMZM2G174732 or LOC100283944 or LOC103637741 or LOC100191997 | -
R01943[d]: Caffeate CoA ligase (AMP-forming)|3,4-Dihydroxy-trans-cinnamate CoA ligase (AMP-forming) | ATP + CoA + Caffeate -> Diphosphate + AMP + Caffeoyl-CoA |  Mesophyll cytosol | - | LOC100274307 or LOC100382272 or LOC100283944 or LOC103653944 or LOC100191850 or LOC100272376 or LOC100383549 or LOC542166 or GRMZM2G174732 or LOC100283944 or LOC103637741 or LOC100191997 | -
R02193[c]: Coniferyl aldehyde NADP+ oxidoreductase (CoA-feruloylating) | H+ + NADPH + Feruloyl-CoA -> CoA + NADP + Coniferyl Aldehyde |  Bundle sheath cytosol | - | LOC542463 or LOC103634692 or LOC103634693 or LOC103634692 or LOC542735 or LOC103634692 or LOC100285564 or LOC103634692 or LOC103654125 or LOC103634692 or LOC542463 or LOC103634693 or LOC542735 or LOC103634693 or LOC100285564 or LOC103634693 or LOC103654125 or LOC103634693 or LOC542463 or LOC542735 or LOC100285564 or LOC542735 or LOC103654125 or LOC542735 or LOC542463 or LOC100285564 or LOC103654125 or LOC100285564 or LOC542463 or LOC103654125 or LOC542463 | -
R02593[c]: coniferyl alcohol NADP+ oxidoreductase | H+ + NADPH + Coniferyl Aldehyde -> Coniferyl Alcohol + NADP |  Bundle sheath cytosol | - | bm1 | -